Taurine and hypotaurine metabolism in Pseudomonas putida KT2440
Subsystem of Pseudomonas_SEED_model (Devlin-Moyer/macaw), a genome-scale metabolic model of Pseudomonas putida KT2440. It holds 4 reactions and 6 genes.
The model file names no subsystems; reactions are grouped by the subsystem or pathway that their identifiers have in BiGG, VMH, KEGG or MetaCyc, so a group may be only a fragment of its pathway.

1. L-arginine:taurine amidinotransferase (rxn14301_c0), EC 2.1.4.1
   L-Arginine + Taurine ⇌ Ornithine + Taurocyamine  (cytosol_0)
   Genes: PP_2168

2. acetyl CoA phosphate acetyltransferase (rxn00173_c0), EC 2.3.1.8
   Phosphate + Acetyl-CoA ⇌ CoA + Acetylphosphate  (cytosol_0)
   Genes: PP_0774

3. acetyl phosphate sulfite S acetyltransferase acyl phosphate hydrolysing 2 oxoethyl forming (rxn03923_c0), EC 2.3.3.15
   Phosphate + Sulfoacetaldehyde ⇌ Sulfite + Acetylphosphate  (cytosol_0)
   Genes: PP_2335

4. Taurine, 2-oxoglutarate:O2 oxidoreductase (sulfite-forming) (rxn03630_c0), EC 1.14.11.17
   O2 + 2-Oxoglutarate + Taurine → CO2 + Succinate + Sulfite + Aminoacetaldehyde  (cytosol_0)
   Genes: PP_4466 or PP_0169 or PP_0230